1496.2746.PATRIC.KEGGprot.bhi (csbl/cdifficile_diet_interactions): Fatty Acid Degradation
Organism: an organism or community that the file does not name
8 reactions and 17 genes.
The model file names no subsystems; reactions are grouped by the subsystem or pathway that their identifiers have in BiGG, VMH, KEGG or MetaCyc, so a group may be only a fragment of its pathway.
Identifiers like cdf:CD630_10590 are KEGG genes, often of other species, which seem to stand in for this genome's matching genes.

- 2 Acetyl-CoA <-> CoA + Acetoacetyl-CoA in the cytosol. Acetyl-Coa C-Acyltransferase, Putative / 3-Ketoacyl-Coa Thiolase, Putative (EC 2.3.1.9), encoded by cdf:CD630_10590 or cdc:CD196_2517 or cdc:CD196_2758.
- FAD + Butyryl-CoA <-> Crotonyl-CoA + FADH2 in the cytosol. Butanoyl-CoA:oxygen 2-oxidoreductase (EC 1.3.3.6, 1.3.8.1, 1.3.99.-), encoded by cdc:CD196_0931 or ctc:CTC_01387 or nth:Nther_1881 or acac:EYQ97_00785 or psyt:DSAG12_01122 or fnu:FN1424.
- Crotonyl-CoA + H2O <-> (S)-3-Hydroxybutyryl-CoA in the cytosol. Probable Enoyl-Coa Hydratase/Isomerase (EC 4.2.1.-, 4.2.1.17, 4.2.1.55), encoded by pdc:CDIF630_00919 or cdc:CD196_0934.
- 1-Alcohol + NAD <-> NADH + H+ + RCHO in the cytosol. primary_alcohol:NAD+ oxidoreductase (EC 1.1.1.1, 1.1.1.71), encoded by pdc:CDIF630_03291 or cdc:CD196_2753 or cdc:CD196_0353 or toc:Toce_0214 or pfu:PF0075.
- RCHO + H2O + NAD <-> Fatty acid + NADH + 2 H+ in the cytosol. Aldehyde:NAD+ oxidoreductase (EC 1.2.1.3, 1.2.1.5), encoded by cdc:CD196_2070.
- (2E)-Dodecenoyl-CoA + FADH2 -> Lauroyl-CoA + FAD in the cytosol. Lauroyl-CoA:(acceptor) 2,3-oxidoreductase (EC 1.3.3.6, 1.3.99.-, 1.3.99.13), encoded by psyt:DSAG12_01122.
- (2E)-Octenoyl-CoA + FADH2 -> Octanoyl-CoA + FAD in the cytosol. Octanoyl-CoA:oxygen 2-oxidoreductase (EC 1.3.3.6, 1.3.99.-, 1.3.99.13), encoded by psyt:DSAG12_01122.
- (2E)-Decenoyl-CoA + FADH2 -> Decanoyl-CoA + FAD in the cytosol. Decanoyl-CoA:(acceptor) 2,3-oxidoreductase (EC 1.3.3.6, 1.3.99.-, 1.3.99.13), encoded by psyt:DSAG12_01122.

Genes: cdf:CD630_10590, cdc:CD196_2517, cdc:CD196_2758, pdc:CDIF630_00919, cdc:CD196_0934, cdc:CD196_0931, ctc:CTC_01387, nth:Nther_1881, acac:EYQ97_00785, psyt:DSAG12_01122, fnu:FN1424, cdc:CD196_2070, pdc:CDIF630_03291, cdc:CD196_2753, cdc:CD196_0353, toc:Toce_0214, pfu:PF0075